workspaceTestingODEs (franciscozorrilla/Chalmers-iGEM2018): Threonine and Lysine Metabolism
Organism: an organism or community that the file does not name
14 reactions.

- 4-Phospho-L-aspartate + ADP ⇌ L-Aspartate + ATP in the c_bth. aspartate kinase (EC 2.7.2.4), no gene assigned.
- L-2-Amino-3-oxobutanoate + NADPH ⇌ L-Allo-threonine + NADP+ in the c_bth. L-allo-threonine dehydrogenase (EC 1.1.1.381), no gene assigned.
- L-Allo-threonine → Acetaldehyde + Glycine in the c_bth. L-allo-Threonine Aldolase, no gene assigned.
- LL-2,6-Diaminoheptanedioate ⇌ meso-2,6-Diaminoheptanedioate in the c_bth. diaminopimelate epimerase (EC 5.1.1.7), no gene assigned.
- meso-2,6-Diaminoheptanedioate → CO2 + L-Lysine in the c_bth. diaminopimelate decarboxylase (EC 4.1.1.20), no gene assigned.
- 4-Phospho-L-aspartate + NADPH ⇌ L-Aspartate 4-semialdehyde + NADP+ + Phosphate in the c_bth. aspartate-semialdehyde dehydrogenase (EC 1.2.1.11), no gene assigned.
- L-Aspartate 4-semialdehyde + Pyruvate → 2,3-Dihydrodipicolinate + 2 H2O in the c_bth. dihydrodipicolinate synthase, no gene assigned.
- 2,3-Dihydrodipicolinate + NADPH → NADP+ + 2,3,4,5-Tetrahydrodipicolinate in the c_bth. dihydrodipicolinate reductase (NADPH) (EC 1.3.1.26), no gene assigned.
- LL-2,6-Diaminoheptanedioate + 2-Oxoglutarate ⇌ L-Glutamate + H2O + 2,3,4,5-Tetrahydrodipicolinate in the c_bth. LL-diaminopimelate aminotransferase, no gene assigned.
- L-Glutamate + N-Succinyl-2-L-amino-6-oxoheptanedioate ⇌ 2-Oxoglutarate + N-Succinyl-LL-2,6-diaminoheptanedioate in the c_bth. succinyldiaminopimelate transaminase (EC 2.6.1.17), no gene assigned.
- L-Aspartate 4-semialdehyde + NADPH ⇌ L-Homoserine + NADP+ in the c_bth. homoserine dehydrogenase (NADPH) (EC 1.1.1.3), no gene assigned.
- ATP + L-Homoserine → ADP + O-Phospho-L-homoserine in the c_bth. homoserine kinase (EC 2.7.1.39), no gene assigned.
- H2O + O-Phospho-L-homoserine → Phosphate + L-Threonine in the c_bth. threonine synthase (EC 4.2.3.1), no gene assigned.
- L-Threonine → Acetaldehyde + Glycine in the c_bth. Threonine aldolase, no gene assigned.